Vitamin B6 metabolism in Arabidopsis thaliana
Subsystem of Model Exported from COBRA Toolbox (emilpaulitz/PCM), a genome-scale metabolic model of Arabidopsis thaliana. It holds 9 reactions and 3 genes.

1. pyridoxamine-5'-phosphate:oxygen oxidoreductase (deaminating) (R00277), EC 1.4.3.5
   H2O, water + O2, oxygen + H+, proton + Pyridoxamine phosphate -> Ammonia + Hydrogen peroxide + Pyridoxal phosphate  (chloroplast)
   Genes: PPOX [At5g49970]
   Rhea 15817, 15818; KEGG R00277; MetaNetX MNXR103355
   Note: Imported from aragem model, gpr from Uniprot

2. pyridoxal-5'-phosphate phosphohydrolase (R00173), EC 3.1.3.74
   H2O, water + Pyridoxal phosphate <-> Orthophosphate + 2 H+, proton + Pyridoxal  (chloroplast)
   Genes: AT2G33255 [At2g33255]
   Rhea 20533, 20534; KEGG R00173; MetaNetX MNXR103368

3. pyridoxine:NADP+ 4-oxidoreductase (R01708), EC 1.1.1.65
   NADP+ + Pyridoxine <-> NADPH + H+, proton + Pyridoxal  (chloroplast)
   Genes: PLR1 [At5g53580]
   Rhea 16129, 16130; KEGG R01708; MetaNetX MNXR103366
   Note: Imported from aragem model, gpr from Uniprot

4. ATP:pyridoxal 5'-phosphotransferase (R00174), EC 2.7.1.35
   Adenosine 5-triphosphate + H+, proton + Pyridoxal -> Adenosine 5-diphosphate + Pyridoxal phosphate  (chloroplast)
   Rhea 10224, 10225; KEGG R00174; MetaNetX MNXR103361
   Note: Imported from aragem model, gpr from Uniprot

5. ATP:pyridoxine 5'-phosphotransferase (R01909), EC 2.7.1.35
   Adenosine 5-triphosphate + H+, proton + Pyridoxine -> Adenosine 5-diphosphate + Pyridoxine phosphate  (chloroplast)
   Rhea 25108, 25109; KEGG R01909; MetaNetX MNXR103362
   Note: Imported from aragem model, gpr from Uniprot

6. pyridoxine 5'-phosphate:oxygen oxidoreductase (R00278), EC 1.4.3.5
   O2, oxygen + Pyridoxine phosphate -> Hydrogen peroxide + Pyridoxal phosphate  (chloroplast)
   Genes: PPOX [At5g49970]
   Rhea 15149, 15150; KEGG R00278; MetaNetX MNXR102438
   Note: Imported from aragem model, gpr from Uniprot

7. pyridoxine-5'-phosphate phosphohydrolase (R01911), EC 3.1.3.74
   H2O, water + Pyridoxine phosphate -> Orthophosphate + 2 H+, proton + Pyridoxine  (chloroplast)
   Rhea 25112, 25113; KEGG R01911; MetaNetX MNXR102440
   Note: Imported from aragem model, gpr from Uniprot

8. ATP:pyridoxal 5'-phosphotransferase (R02493), EC 2.7.1.35
   Adenosine 5-triphosphate + H+, proton + Pyridoxamine -> Adenosine 5-diphosphate + Pyridoxamine phosphate  (chloroplast)
   Rhea 25104, 25105; KEGG R02493; MetaNetX MNXR103357
   Note: Imported from aragem model, gpr from Uniprot

9. pyridoxamine:oxygen oxidoreductase (deaminating) (R01710), EC 1.4.3.5
   H2O, water + O2, oxygen + H+, proton + Pyridoxamine <-> Ammonia + Hydrogen peroxide + Pyridoxal  (chloroplast)
   Genes: PPOX [At5g49970]
   Rhea 30775, 30776; KEGG R01710; MetaNetX MNXR103367

Genes: PPOX, PLR1, AT2G33255